Histidine metabolism in an organism or community that the file does not name
Subsystem of bin7.mdl (vicru93/Community-scale-metabolic-modelling-in-AD), a genome-scale metabolic model of an organism or community that the file does not name. It holds 11 reactions and 2 genes.
The model file names no subsystems; reactions are grouped by the subsystem or pathway that their identifiers have in BiGG, VMH, KEGG or MetaCyc, so a group may be only a fragment of its pathway.

1. Imidazole acetaldehyde:NAD+ oxidoreductase, EC 1.2.1.3
   H2O + NAD + Imidazole acetaldehyde → NADH + 2 H+ + 4-Imidazoleacetate  (cytosol)
   Genes: bin7.fa_assembly.RAST.CDS.1638_mRNA and bin7.fa_assembly.RAST.CDS.1638

2. 1-(5-phospho-D-ribosyl)-ATP:diphosphate phospho-alpha-D-ribosyl-transferase, EC 2.4.2.17
   ATP + PRPP → Phosphoribosyl-ATP + PPi + H+  (cytosol)

3. Phosphoribosyl-ATP pyrophosphohydrolase, EC 3.6.1.31
   H2O + Phosphoribosyl-ATP → PPi + 2 H+ + Phosphoribosyl-AMP  (cytosol)

4. 1-(5-phospho-D-ribosyl)-AMP 1,6-hydrolase, EC 3.5.4.19
   Phosphoribosyl-AMP + H2O → phosphoribosylformiminoaicar-phosphate  (cytosol)

5. N-(5'-Phospho-D-ribosylformimino)-5-amino-1- (5''-phospho-D-ribosyl)-4-imidazolecarboxamide ketol-isomerase, EC 5.3.1.16
   H+ + phosphoribosylformiminoaicar-phosphate → phosphoribulosylformimino-AICAR-phosphate  (cytosol)

6. Imidazole-glycerol-3-phosphate synthase, EC 4.3.2.10, 4.1.3.-, 2.4.2.-
   L-Glutamine + phosphoribulosylformimino-AICAR-phosphate → D-erythro-imidazol-glycerol-phosphate + L-Glutamate + 2 H+ + AICAR  (cytosol)

7. 5-Amino-2-oxopentanoate:2-oxoglutarate aminotransferase, EC 2.6.1.9
   imidazole acetol-phosphate + L-Glutamate → L-histidinol-phosphate + 2-Oxoglutarate  (cytosol)

8. L-Histidinol-phosphate phosphohydrolase, EC 3.1.3.15
   H2O + L-histidinol-phosphate → L-Histidinol + Phosphate  (cytosol)

9. L-Histidinol:NAD+ oxidoreductase, EC 1.1.1.23
   NAD + L-Histidinol → L-Histidinal + NADH + H+  (cytosol)

10. L-Histidinal:NAD+ oxidoreductase, EC 1.1.1.23
   H2O + NAD + L-Histidinal → NADH + 2 H+ + L-Histidine  (cytosol)

11. D-erythro-1-(Imidazol-4-yl)glycerol 3-phosphate hydro-lyase, EC 4.2.1.19
   D-erythro-imidazol-glycerol-phosphate → H2O + imidazole acetol-phosphate  (cytosol)

Genes: bin7.fa_assembly.RAST.CDS.1638_mRNA, bin7.fa_assembly.RAST.CDS.1638